SRR9205571.asm1 (Gibbons-Lab/2021_microbiome_course_data), a genome-scale metabolic model of an organism or community that the file does not name: subsystems with one or two reactions
The model file names no subsystems; reactions are grouped by the subsystem or pathway that their identifiers have in BiGG, VMH, KEGG or MetaCyc, so a group may be only a fragment of its pathway.

1 2 Propanediol Catabolism
- (R)-Propane-1,2-diol → H2O + Propanal in the cytosol. R Propane 1 2 diol dehydratase, no gene assigned.

Alternate Carbon
- H+ + L-Lactaldehyde + NADPH ⇌ 1,3-Propanediol + NADP+ in the cytosol. 1,3-propanediol dehydrogenase, encoded by k141_29_57.

Pantothenate and CoA biosynthesis
- 2-Dehydropantoate ⇌ 3-Methyl-2-oxobutanoate + Formaldehyde in the cytosol. 2-dehydropantoate formaldehyde-lyase (3-methyl-2-oxobutanoate-forming) (EC 2.1.2.11, 4.1.2.12), encoded by k141_47_175.
- Beta-Alanine + ATP + (R)-Pantoate → AMP + H+ + (R)-Pantothenate + Diphosphate in the cytosol. Pantoate---beta-alanine ligase (EC 6.3.2.1), encoded by k141_103_47.

Ubiquinone and other terpenoid-quinone biosynthesis
- 2-Oxoglutarate + H+ + Isochorismate ⇌ 2-Succinyl-6-hydroxy-2,4-cyclohexadiene-1-carboxylate + CO2 + Pyruvate in the cytosol. 2 succinyl 6 hydroxy 2 4 cyclohexadiene 1 carboxylate synthase (EC 2.2.1.9, 2.5.1.64, 4.1.1.71, 4.1.3.-, 4.2.99.20), encoded by k141_101_213.
- All-trans-Heptaprenyl diphosphate + Isopentenyl diphosphate → All-trans-Octaprenyl diphosphate + Diphosphate in the cytosol. R05611, encoded by k141_34_294.

Aromatic Acid Breakdown
- 4-Hydroxyphenylacetaldehyde + H2O + NAD+ ⇌ 4-Hydroxyphenylacetate + 2 H+ + NADH in the cytosol. Aldehyde dehydrogenase  4 hydroxyphenylacetaldehyde  NAD (EC 1.2.1.53), encoded by k141_34_166.
- 5-Carboxy-2-oxohept-3-enedioate + H+ → 2-Hydroxyhepta-2-4-dienedioate + CO2 in the cytosol. OPET decarboxylase, encoded by k141_25_43.

Alternate Carbon, Butanediol Metabolism
- R Acetoin + CoA + NAD+ → Acetaldehyde + Acetyl-CoA + H+ + NADH in the cytosol. Acetoin dehydrogenase, encoded by k141_34_236 and k141_57_123.

aminophosphonate metabolism
- 2-Aminoethylphosphonate + Pyruvate → Phosphonoacetaldehyde + L-Alanine + H+ in the cytosol. 2 aminoethylphosphonate pyruvate transaminase (EC 2.6.1.37), encoded by k141_70_29.
- Phosphonoacetaldehyde + H2O → Acetaldehyde + Phosphate in the cytosol. Phosphonoacetaldehyde hydrolase (EC 3.11.1.1), encoded by k141_61_149 or k141_70_28 or k141_70_29.

Phosphonate and phosphinate metabolism
- 2-Aminoethylphosphonate + Pyruvate ⇌ L-Alanine + Phosphonoacetaldehyde + H+ in the cytosol. 2 aminoethylphosphonate pyruvate transaminase, encoded by k141_70_29.
- H2O + Phosphonoacetaldehyde → Acetaldehyde + Phosphate in the cytosol. Phosphonoacetaldehyde hydrolase, encoded by k141_70_28.

Coenzymes and prosthetic groups
- 5-amino-1-(5-phospho-D-ribosyl)imidazole + H2O → 4-Amino-5-hydroxymethyl-2-methylpyrimidine + Glycolaldehyde + 0.5 O2 + Phosphate in the cytosol. 4 amino 5 hydroxymethyl 2 methylpyrimidine synthetase, encoded by k141_47_128.
- Dethiobiotin + 2 Sulfur → Biotin + Hydrogen sulfide in the cytosol. Biotin synthase (EC 2.8.1.6), encoded by k141_87_63.

Amino acid metabolism: Cysteine and Methionine metabolism
- O Acetyl L homoserine + Hydrogen sulfide → Acetate + L-Homocysteine + H+ in the cytosol. O-aceytlhomoserine thiol lyase, encoded by k141_25_115.

Purine metabolism (De novo)
- 5-amino-1-(5-phospho-D-ribosyl)imidazole + ATP + CO2 + H2O → 5-amino-1-(5-phospho-D-ribosyl)imidazole-4-carboxylate + ADP + 2 H+ + Phosphate in the cytosol. Phosphoribosylaminoimidazole carboxylase  ATP dependent, encoded by k141_88_53.
- ATP + Glycine + 5-Phospho-beta-D-ribosylamine ⇌ ADP + N1-(5-Phospho-D-ribosyl)glycinamide + H+ + Phosphate in the cytosol. Phosphoribosylamine---glycine ligase (EC 6.3.4.13), encoded by k141_34_286.

IMP Biosynthesis
- 5-amino-1-(5-phospho-D-ribosyl)imidazole + CO2 ⇌ 5-amino-1-(5-phospho-D-ribosyl)imidazole-4-carboxylate + H+ in the cytosol. Phosphoribosylaminoimidazole carboxylase (EC 4.1.1.21), encoded by k141_88_53 or (k141_47_181 and k141_88_53).

Glycerolipid metabolism
- D-Glyceraldehyde + H+ + NADPH ⇌ Glycerol + NADP+ in the cytosol. Alcohol dehydrogenase  glycerol  NADP (EC 1.1.1.2, 1.1.1.21, 1.1.1.372, 1.1.1.72), encoded by k141_101_246 or k141_23_168.

Tryptophan metabolism
- H2O + Indole 3 acetaldehyde + NAD+ → 2 H+ + Indole 3 acetate + NADH in the cytosol. Aldehyde dehydrogenase (indole-3-acetaldehyde, NAD) (EC 1.2.1.3), encoded by k141_34_166.
- 2-Oxoglutarate + L-Tryptophan ⇌ L-Glutamate + Indolepyruvate in the cytosol. Tryptophan transaminase (EC 2.6.1.27), encoded by k141_25_87 or k141_95_32.

beta-Alanine metabolism
- L-Carnosine + H2O → Beta-Alanine + L-Histidine in the cytosol. Nalpha-(beta-alanyl)-L-histidine hydrolase IR, encoded by k141_76_59.
- Beta-Alanine + Pyruvate ⇌ L-Alanine + Malonate semialdehyde in the cytosol. B alanine pyruvate aminotransferase (EC 2.6.1.18), encoded by k141_87_63.

Pentose and glucuronate interconversions
- L-Arabinose + H+ + NADPH → L Arabinitol + NADP+ in the cytosol. Arabinose reductase (EC 1.1.1.2, 1.1.1.21), encoded by k141_101_246.

Alanine, aspartate and glutamate metabolism
- L-Aspartate + H+ → L-Alanine + CO2 in the cytosol. Aspartate 4-decarboxylase (EC 4.1.1.12), encoded by k141_47_200.

Cell Envelope Biosynthesis, Cellulose Metabolism
- Cellobiose + H2O → 2 D-Glucose in the periplasm. Beta glucosidase  periplasmic, encoded by k141_23_25.

Alternate Carbon and Nitrogen source, Nucleotide Metabolism
- 3-Ureidoisobutyrate + H2O + 2 H+ → L-3-Amino-isobutanoate + CO2 + Ammonium in the cytosol. Beta ureidopropionase, no gene assigned.

ROS Detoxification
- 2 Hydrogen peroxide → 2 H2O + O2 in the cytosol. Catalase (EC 1.11.1.21, 1.11.1.6), encoded by k141_87_23.
- 2 H+ + 2 Superoxide anion → Hydrogen peroxide + O2 in the cytosol. Superoxide dismutase (EC 1.15.1.1), encoded by k141_47_133.

Other function
- Choline + FAD → Betaine aldehyde + FADH2 in the cytosol. Choline dehydrogenase  FAD dependent (EC 1.1.99.1), encoded by k141_23_168.

Alternate Carbon and Nitrogen source, D Amino acids Metabolism
- FAD + H2O + D-Methionine → 2-keto-4-methylthiobutyrate + FADH2 + Ammonium in the cytosol. D Amino acid dehydrogenase  D met, no gene assigned.

Pyrimidine Biosynthesis
- NADH + Orotate + H+ → (S)-Dihydroorotate + NAD+ in the cytosol. Dihydoorotic acid dehydrogenase (EC 1.3.1.14), encoded by k141_47_357.

Alternate Carbon, Ascorbate and Aldarate Metabolism
- 2,5-diketo-D-gluconate + H+ + NADPH → 2-Dehydro-D-gluconate + NADP+ in the cytosol. 2 5 diketo D gluconate reductase, encoded by k141_101_246.
- 2 5 Dioxopentanoate + H2O + NADP+ ⇌ 2-Oxoglutarate + 2 H+ + NADPH in the cytosol. Ketoglutarate semialdehyde dehydrogenase, no gene assigned.

Methionine Salvage
- 2,3-diketo-5-methylthio-1-phosphopentane + H2O → 1,2-Dihydroxy-5-(methylthio)pent-1-en-3-one + Phosphate in the cytosol. Enolase-phosphatase E1 (EC 3.1.3.77), no gene assigned.

Methane metabolism
- Formate + NAD+ → CO2 + NADH in the cytosol. Formate dehydrogenase (EC 1.2.1.2), encoded by k141_101_242.

Phosphate and sulfur
- Flavin mononucleotide reduced C17H21N4O9P + Methanesulfonate + O2 → Formaldehyde + FMN C17H19N4O9P + H2O + H+ + Sulfite in the cytosol. FmnRD dependent monooxygenase  methanesulfonate, no gene assigned.

Photosynthesis
- 2 Reduced ferredoxin + H+ + NADP+ ⇌ 2 Oxidized ferredoxin + NADPH in the cytosol. Ferredoxin---NADP+ reductase (EC 1.18.1.2), encoded by k141_29_38.
- H+ + NADPH + 0.5 O2 → H2O + NADP+ in the cytosol. Mehler reaction (EC 1.6.3.2), encoded by k141_38_47.

Oxidoreduction of electron transfer metabolites
- Oxidized ferredoxin + Hydrogen → Reduced ferredoxin + 2 H+ in the cytosol. FNRR3, encoded by k141_101_241 or k141_78_6.
- 4.5 H+ [cytosol] + NADH [cytosol] + Ubiquinone-8 [cytosol] → 3.5 H+ [extracellular space] + NAD+ [cytosol] + Ubiquinol-8 [cytosol]. NADH dehydrogenase (ubiquinone-8 & 3.5 protons) (EC 1.6.5.3), encoded by k141_101_240 and k141_101_241 and k141_101_242.

Cholesterol metabolism
- Farnesyl diphosphate + Isopentenyl diphosphate → Geranylgeranyl diphosphate + Diphosphate in the cytosol. Farnesyltranstransferase (EC 2.5.1.29), encoded by k141_15_36 or k141_23_107 or k141_34_294.

Lysine degradation
- Glutaryl-CoA mitochondria ⇌ Crotonoyl-CoA + CO2 + H+ in the cytosol. GCDH, no gene assigned.

Glucan Metabolism
- Beta-1,3/1,4-glucan (Barley, n=4, Glc beta1->3,4 Glc) + 3 H2O → 4 D-Glucose in the cytosol. Glucan hydrolysis by beta-1,4- and beta-1,3 glucosidase, encoded by k141_8_18 or k141_8_25 or k141_95_67.
- Beta-1,3/1,4-glucan (Barley, n=6, Glc beta1->3,4 Glc) + 5 H2O → 6 D-Glucose in the cytosol. Glucan hydrolysis by beta-1,4- and beta-1,3 glucosidase, encoded by k141_8_18 or k141_8_25 or k141_95_67.

Calvin cycle/Pentose phosphate pathway
- (R)-S-Lactoylglutathione ⇌ Reduced glutathione + Methylglyoxal in the cytosol. Glyoxalase I; Ni-dependent (EC 4.4.1.5), encoded by k141_76_26.

Glutathione metabolism
- 2 Reduced glutathione + Hydrogen peroxide → Oxidized glutathione + 2 H2O in the cytosol. Glutathione peridoxase (EC 1.11.1.9), encoded by k141_25_125 or k141_62_59.

Hydrogen production
- H+ + NADPH ⇌ Hydrogen + NADP+ in the cytosol. Bidirectional [NiFe] Hydrogenase (EC 1.12.1.3, 1.12.1.5), encoded by k141_101_240 and k141_101_242.

Nitrite metabolism
- 2 H+ + Hydroxylamine + NADH ⇌ H2O + NAD+ + Ammonium in the cytosol. Hydroxylamine reductase (EC 1.7.1.10, 1.7.99.1), encoded by k141_47_162.
- Nitrate + Reduced thioredoxin → H2O + Nitrite + Oxidized thioredoxin in the cytosol. NTRARz, encoded by k141_62_59.

Teichoic acid biosynthesis
- All trans Hexaprenyl diphosphate + Isopentenyl diphosphate → All-trans-Heptaprenyl diphosphate + Diphosphate in the cytosol. Trans-hexaprenyltranstransferase (EC 2.5.1.-), encoded by k141_34_294.

Tyrosine metabolism
- 2-Hydroxyhepta-2-4-dienedioate ⇌ 2-Oxohept-3-ene-1,7-dioate in the cytosol. 2-hydroxyhepta-2,4-diene-1,7-dioate isomerase, encoded by k141_25_43.
- 2-Oxohept-3-ene-1,7-dioate + H2O → 2,4-Dihydroxyhept-2-enedioate in the cytosol. 2-oxo-hept-3-ene-1,7-dioate hydratase (EC 4.2.1.-), no gene assigned.

Sulfite metabolism
- Mercaptopyruvate + Sulfite → Pyruvate + Thiosulfate in the cytosol. 3-Mercaptopyruvate:Cyanide Sulfurtransferase, no gene assigned.

Citrate cycle (TCA cycle)
- Isocitrate + NAD+ ⇌ 2-Oxoglutarate + CO2 + NADH in the cytosol. Isocitrate dehydrogenase (NAD) (EC 1.1.1.286, 1.1.1.41), encoded by k141_15_24.

Fatty acid elongation
- Acetyl-CoA + 20 H+ + 7 Malonyl CoA + 14 NADPH → 7 CO2 + 8 CoA + 6 H2O + Hexadecanoate (n-C16:0) + 14 NADP+ in the cytosol. B-ketoacyl synthetase (palmitate, n-C16:0) (EC 2.3.1.41, 2.3.1.85), encoded by (k141_25_3 and k141_34_379) or (k141_23_171 and k141_34_379 and k141_47_276) or (k141_23_171 and k141_25_3 and k141_34_379 and k141_38_89 and k141_47_276).

Channel-type facilitator
- H+ [extracellular space] + Potassium [cytosol] → H+ [cytosol] + Potassium [extracellular space]. Potassium transport out via proton antiport, encoded by k141_38_14.
- Zinc [extracellular space] → Zinc [cytosol]. Cation Diffusion Facilitator (Cdf) Tcdb:2.A.4.2.3, encoded by k141_101_171 or k141_34_459 or k141_87_159.

Laminarine Metabolism
- H2O + Laminaribiose → 2 D-Glucose in the cytosol. Laminaribiase, encoded by k141_8_18 or k141_8_25.

Membrane Metabolism
- ATP + (R)-3-Hydroxybutanoate + 2 L-Lysine + 2 NADP+ + 3.5 O2 + Octanoyl-CoA (n-C8:0CoA) + Salicylate + L-Serine → ADP + Carboxymycobactin T (R=8 carbon, final carbon is carboxyl group) + CO2 + CoA + 5 H2O + 2 H+ + 2 NADPH + Phosphate in the cytosol. MCBTS3, encoded by k141_16_43 and k141_47_276.

Cofactor and Prosthetic Group Biosynthesis, Terpenoid backbone biosynthesis
- 2-C-methyl-D-erythritol 4-phosphate + CTP + H+ → 4-(cytidine 5'-diphospho)-2-C-methyl-D-erythritol + Diphosphate in the cytosol. 2-C-methyl-D-erythritol 4-phosphate cytidylyltransferase, encoded by k141_25_75.

Cell Wall/Membrane/Envelope Metabolism
- H2O + 1D-myo-Inositol 1-phosphate → Myo-Inositol + Phosphate in the cytosol. Myo-inositol 1-phosphatase, encoded by k141_57_88.
- Phosphoenolpyruvate + UDP-N-acetyl-D-glucosamine → Phosphate + UDP-N-acetyl-3-O-(1-carboxyvinyl)-D-glucosamine in the cytosol. UDP-N-acetylglucosamine 1-carboxyvinyltransferase, encoded by k141_70_21.

Inositol Metabolism
- CoA + Malonate semialdehyde + NAD+ → Acetyl-CoA + CO2 + NADH in the cytosol. Methylmalonate-semialdehyde dehydrogenase (malonic semialdehyde) (EC 1.2.1.18, 1.2.1.27), encoded by k141_34_166.

Cofactor biosynthesis: Folate biosynthesis
- 2 H+ + 5,10-Methylenetetrahydrofolate + NADPH → 5-Methyltetrahydrofolate + NADP+ in the cytosol. 5, 10 methylenetetrahydrofolate reductase NADPH (EC 1.5.1.20), encoded by k141_101_296 or k141_23_197.

Respiratory chain
- 3 H+ [cytosol] + Menaquinone 6 [cytosol] + NADPH [cytosol] → 2 H+ [extracellular space] + Menaquinol 6 [cytosol] + NADP+ [cytosol]. NDH 1, encoded by k141_101_241 and k141_38_12 and k141_38_14 and k141_38_18 and k141_38_20 and k141_38_21.

Other
- H+ + Ammonia ⇌ Ammonium in the cytosol. Ammomnium proton dissociation, spontaneous (no gene).

Biomass and maintenance functions
- ATP + H2O → ADP + H+ + Phosphate in the cytosol. Nucleoside-triphosphatase (ATP) (EC 3.6.1.15, 3.6.1.3, 3.6.1.5, 3.6.1.8, 3.6.3.1, 3.6.3.10, 3.6.3.11, 3.6.3.12, 3.6.3.14, 3.6.3.15, 3.6.3.16, 3.6.3.17, 3.6.3.18, 3.6.3.19, 3.6.3.2, 3.6.3.20, 3.6.3.21, 3.6.3.22, 3.6.3.23, 3.6.3.24, 3.6.3.25, 3.6.3.26, 3.6.3.27, 3.6.3.28, 3.6.3.29, 3.6.3.3, 3.6.3.30, 3.6.3.31, 3.6.3.32, 3.6.3.33, 3.6.3.34, 3.6.3.35, 3.6.3.36, 3.6.3.37, 3.6.3.38, 3.6.3.39, 3.6.3.4, 3.6.3.40, 3.6.3.41, 3.6.3.42, 3.6.3.43, 3.6.3.44, 3.6.3.46, 3.6.3.47, 3.6.3.48, 3.6.3.49, 3.6.3.5, 3.6.3.50, 3.6.3.51, 3.6.3.52, 3.6.3.53, 3.6.3.54, 3.6.3.6, 3.6.3.7, 3.6.3.8, 3.6.3.9, 3.6.4.1, 3.6.4.10, 3.6.4.11, 3.6.4.12, 3.6.4.13, 3.6.4.2, 3.6.4.3, 3.6.4.4, 3.6.4.5, 3.6.4.6, 3.6.4.7, 3.6.4.8, 3.6.4.9), encoded by k141_101_116 or k141_61_25.
- ATP + H2O → ADP + H+ + Phosphate in the cytosol. ATP maintenance requirement (EC 3.6.1.15, 3.6.1.3, 3.6.1.5), no gene assigned.

Gluconeogenesis
- H+ + Lipoamide + Pyruvate → S-Acetyldihydrolipoamide + CO2 in the cytosol. Pyruvate dehydrogenase (lipoamide) (EC 1.2.4.1), encoded by k141_57_124.
- S-Acetyldihydrolipoamide + CoA ⇌ Acetyl-CoA + Dihydrolipoamide in the cytosol. Pyruvate dehydrogenase (dihydrolipoamide) reversible (EC 2.3.1.12, 2.3.1.168), encoded by k141_57_124.

Vitamin B6 metabolism
- Pyridoxamine + Pyruvate ⇌ L-Alanine + Pyridoxal in the cytosol. Pyridoxamine-pyruvic transaminase, no gene assigned.
- O2 + Pyridoxine → Hydrogen peroxide + Pyridoxal in the cytosol. Pyridoxine oxidase (EC 1.1.3.12, 1.4.3.5), encoded by k141_76_23.

Phenylalanine metabolism
- H2O + O2 + Phenethylamine → Hydrogen peroxide + Ammonium + Phenylacetaldehyde in the cytosol. Phenethylamine oxidase (EC 1.4.3.21, 1.4.3.22, 1.4.3.4, 1.4.3.6), no gene assigned.

Aromatic Compounds Degradation, Phenylacetyl CoA Catabolom
- Phenylethyl alcohol + Pyrroloquinoline-quinone + H+ → Phenylacetaldehyde + Reduced pyrroloquinoline-quinone in the periplasm. PhenylethylalcoholPQQ oxidoreductase, no gene assigned.

Glyoxylate Biosynthesis
- L 1 Pyrroline 3 hydroxy 5 carboxylate + H2O + H+ ⇌ L 4 Hydroxyglutamate semialdehyde in the cytosol. PHCHGS, no gene assigned.

Inorganic polyphosphates metabolism
- 47 GDP + Polyphosphate 50 → 47 GTP + Inorganic triphosphate in the cytosol. Polyphosphate utilization  GDP dependent, encoded by k141_29_61.
- 47 ATP + Inorganic triphosphate ⇌ 47 ADP + Polyphosphate 50 in the cytosol. Polyphosphate kinase  PolyP synthesis, encoded by k141_29_61.

CoA Biosynthesis
- D-4'-Phosphopantothenate + ATP + L-Cysteine → N-((R)-4-Phosphopantothenoyl)-L-cysteine + AMP + H+ + Diphosphate in the cytosol. 4'-Phosphopantothenate:L-cysteine ligase (EC 6.3.2.5), encoded by k141_77_63.

Translation
- Alpha-D-Ribose 5-phosphate + Uracil → H2O + Pseudouridine 5 phosphate in the cytosol. Pseudouridylate synthase, encoded by k141_23_92 or k141_47_50.

Pyridoxine Metabolism
- 2 Hydrogen peroxide + Pyridoxamine → 2 H2O + Ammonium + 0.5 O2 + Pyridoxal in the cytosol. Pyridoxal oxidase (EC 1.4.3.5), encoded by k141_76_23.

Raffinose Metabolism
- H2O + Raffinose → D-Fructose + Melibiose in the cytosol. Raffinose hydrolyzing enzyme (EC 3.2.1.26), encoded by k141_84_39.

FUM transport
- Fumarate [extracellular space] + Succinate [cytosol] ⇌ Fumarate [cytosol] + Succinate [extracellular space]. Succinate:fumarate antiporter, encoded by k141_102_10.

Thiamin Biosynthesis
- L-Cysteine + 1-deoxy-D-xylulose + L-Tyrosine → 4-Hydroxy-benzyl alcohol + 4-Methyl-5-(2-hydroxyethyl)-thiazole + CO2 + H2O + 2 H+ + Ammonium + Pyruvate in the cytosol. THZSN, encoded by k141_47_126.

Aminosugar metabolism
- H2O + UDP-N-acetyl-D-glucosamine ⇌ N-Acetyl-D-mannosamine + H+ + UDP in the cytosol. UDP-N-acetyl-D-glucosamine 2-epimerase (Hydrolysis) (EC 3.2.1.183, 5.1.3.14, 5.1.3.7), encoded by k141_47_436 or k141_57_10 or k141_61_129 or k141_61_130.
- UDP-N-acetyl-D-glucosamine ⇌ UDP-N-acetyl-D-galactosamine in the cytosol. UDP-N-acetylglucosamine 4-epimerase (EC 5.1.3.2, 5.1.3.7), encoded by k141_47_32 or k141_47_436.